One subsystem of GCA_025147485.1 (dienerlab/2026_strain_course), a genome-scale metabolic model of an organism or community that the file does not name: 13 reactions and 3 genes.

1. 4-fumarylacetoacetate fumarylhydrolase, EC 3.7.1.2
   H2O + Fumarylacetoacetate -> H+ + Fumarate + Acetoacetate  (cytosol)
   Genes: CP102263_1_333

2. methionine aminotransferase, EC 2.6.1.1, 2.6.1.57, 2.6.1.5, 2.6.1.27
   L-Tyrosine + 4-methylthio 2-oxobutyrate <-> L-Methionine + p-hydroxyphenylpyruvate  (cytosol)
   Genes: CP102263_1_2153 or CP102263_1_382

3. 2-keto-4-methylthiobutyrate transamination, EC 2.6.1.1, 2.6.1.57, 2.6.1.27
   L-Glutamate + 4-methylthio 2-oxobutyrate <-> 2-Oxoglutarate + L-Methionine  (cytosol)
   Genes: CP102263_1_2153 or CP102263_1_382
   KEGG R07396; MetaNetX MNXR95923

4. L-Aspartate:2-oxoglutarate aminotransferase, EC 2.6.1.1, 2.6.1.57, 2.6.1.27
   2-Oxoglutarate + L-Aspartate <-> L-Glutamate + Oxaloacetate  (cytosol)
   Genes: CP102263_1_2153 or CP102263_1_382
   KEGG R00355; MetaNetX MNXR96079

5. L-Tryptophan:2-oxoglutarate aminotransferase, EC 2.6.1.1, 2.6.1.57, 2.6.1.27
   2-Oxoglutarate + L-Tryptophan <-> L-Glutamate + Indolepyruvate  (cytosol)
   Genes: CP102263_1_2153 or CP102263_1_382
   KEGG R00684; MetaNetX MNXR104947

6. L-Phenylalanine:2-oxoglutarate aminotransferase, EC 2.6.1.1, 2.6.1.57, 2.6.1.27
   2-Oxoglutarate + L-Phenylalanine <-> L-Glutamate + Phenylpyruvate  (cytosol)
   Genes: CP102263_1_2153 or CP102263_1_382
   MetaNetX MNXR102631

7. L-Tyrosine:2-oxoglutarate aminotransferase, EC 2.6.1.1, 2.6.1.57, 2.6.1.27
   2-Oxoglutarate + L-Tyrosine <-> L-Glutamate + p-hydroxyphenylpyruvate  (cytosol)
   Genes: CP102263_1_2153 or CP102263_1_382
   KEGG R00734; MetaNetX MNXR105000

8. L-Cysteine:2-oxoglutarate aminotransferase, EC 2.6.1.1, 2.6.1.57, 2.6.1.27
   2-Oxoglutarate + L-Cysteine <-> L-Glutamate + Mercaptopyruvate  (cytosol)
   Genes: CP102263_1_2153 or CP102263_1_382
   KEGG R00895, R00896; MetaNetX MNXR96990

9. L-Cysteate:2-oxoglutarate aminotransferase, EC 2.6.1.1, 2.6.1.57, 2.6.1.27
   2-Oxoglutarate + L-Cysteate <-> L-Glutamate + 3-Sulfopyruvate  (cytosol)
   Genes: CP102263_1_2153 or CP102263_1_382
   KEGG R02433; MetaNetX MNXR95161

10. 3-Sulfino-L-alanine:2-oxoglutarate aminotransferase, EC 2.6.1.1, 2.6.1.57, 2.6.1.27
   2-Oxoglutarate + 3-Sulfinoalanine <-> L-Glutamate + 3-Sulfinopyruvate  (cytosol)
   Genes: CP102263_1_2153 or CP102263_1_382
   KEGG R02619; MetaNetX MNXR107620

11. 5-Hydroxy-L-tryptophan:2-oxoglutarate aminotransferase, EC 2.6.1.1, 2.6.1.57, 2.6.1.27
   2-Oxoglutarate + 5-Hydroxy-L-tryptophan <-> L-Glutamate + 5-Hydroxyindolepyruvate  (cytosol)
   Genes: CP102263_1_2153 or CP102263_1_382
   MetaNetX MNXR107675

12. L-erythro-4-Hydroxyglutamate:2-oxoglutarate aminotransferase, EC 2.6.1.1, 2.6.1.57, 2.6.1.27
   2-Oxoglutarate + (2S,4R)-2-amino-4-hydroxypentanedioate <-> L-Glutamate + (2R)-2-hydroxy-4-oxopentanedioate  (cytosol)
   Genes: CP102263_1_2153 or CP102263_1_382

13. L-arogenate:2-oxoglutarate aminotransferase, EC 2.6.1.1, 2.6.1.57, 2.6.1.27
   Oxaloacetate + Pretyrosine <-> L-Aspartate + Prephenate  (cytosol)
   Genes: CP102263_1_2153 or CP102263_1_382
   KEGG R01731; MetaNetX MNXR107146

Genes: CP102263_1_2153, CP102263_1_382, CP102263_1_333

Subsystem: L-tyrosine degradation I